One subsystem of Path2Models BMID000000141347, a genome-scale metabolic model of Idiomarina loihiensis (strain ATCC BAA-735 / DSM 15497 / L2-TR): 1 reaction and 2 genes.
The model assigns no subsystems; reactions are grouped by the KEGG pathway of their KEGG reaction, so a group may be only a fragment of its pathway. Arrows are two-way because the pipeline did not curate directions.

- H2O + dTDP-4-dehydro-6-deoxy-alpha-D-glucose <-> dTDP-alpha-D-glucose in the intracellular. dTDPglucose 4,6-hydro-lyase (EC 4.2.1.46), encoded by rfbB or MetaCyc_GI0U_541_MONOMER.

Genes: rfbB, MetaCyc_GI0U_541_MONOMER

Subsystem: Biosynthesis of vancomycin group antibiotics